1226753.6 (emmamglass/ProbioticsAndWomensHealth): Fatty acid biosynthesis
Organism: Mycolicibacterium mucogenicum DSM 44124
43 reactions and 92 genes.
The model file names no subsystems; reactions are grouped by the subsystem or pathway that their identifiers have in BiGG, VMH, KEGG or MetaCyc, so a group may be only a fragment of its pathway.
Gene identifiers with a prefix, such as myv:G155_04190, appear to be sequence matches in KEGG and can belong to other species.

1. (3R)-3-Hydroxypalmitoyl-[acyl-carrier-protein]:NADP+ oxidoreductase (rxn31257_c), EC 1.1.1.100, 2.3.1.85, 2.3.1.86
   R-3-hydroxypalmitoyl-acyl-carrierprotein- + NADP + 2 H+ <-> 3-oxohexadecanoyl-acp + NADPH  (cytosol)
   Genes: myv:G155_04190 or brw:GOP56_10450 or salf:SMD44_01084 or sma:SAVERM_2370 or ncn:BZZ01_32655 or bsd:BLASA_4409 or afw:Anae109_1889 or myv:G155_05125 or mkn:MKAN_15770 or osg:BST96_13810 or mgro:FZ046_26285 or svi:Svir_16790 or mcg:GL4_2165 or mmar:MODMU_1763 or msa:Mycsm_06301 or asr:WL1483_2769 or shv:AAT16_01780 or ndk:I601_0570 or mgro:FZ046_24000 or hsw:Hsw_3053 or jeo:JMA_08720 or amd:AMED_4941 or rer:RER_51740 or msa:Mycsm_04531 or msa:Mycsm_05052 or mter:4434518_00211 or mye:AB431_13245 or rrz:CS378_14535 or myv:G155_26330 or mgro:FZ046_08265 or myn:MyAD_09905 or ndk:I601_3219 or salu:DC74_4647 or bss:BSUW23_16455 or svc:STVA_50930 or dwd:DSCW_59070 or riv:Riv7116_5337 or hda:BB347_11225 or bbe:BBR47_56470 or asd:AS9A_3620

2. 3-oxoacyl-[acyl-carrier-protein] synthase (rxn31276_c), EC 2.3.1.179, 2.3.1.180, 2.3.1.41
   Myristoyl-ACP + Malonyl-acyl-carrierprotein- <-> CO2 + 3-oxohexadecanoyl-acp + ACP  (cytosol)
   Genes: fjo:Fjoh_4313 or svl:Strvi_6574 or mgro:FZ046_24000 or msm:MSMEG_1204 or mtj:J112_20430 or asd:AS9A_3620

3. 3-oxo-hexanoyl-[acyl-carrier protein] synthase (rxn38482_c), EC 2.3.1.179, 2.3.1.180, 2.3.1.41
   Butyryl-ACP + Malonyl-acyl-carrierprotein- <-> ACP + CO2 + 3-Oxohexanoyl-[acp]  (cytosol)
   Genes: fjo:Fjoh_4313 or svl:Strvi_6574 or mgro:FZ046_24000 or msm:MSMEG_1204 or mtj:J112_20430 or asd:AS9A_3620

4. 3-Hydroxyhexanoyl-[Acyl-Carrier Protein] Reductase (rxn38484_c), EC 1.1.1.100, 2.3.1.85, 2.3.1.86
   D-3-Hydroxyhexanoyl-[acp] + NADP <-> 3-Oxohexanoyl-[acp] + NADPH  (cytosol)
   Genes: myv:G155_04190 or brw:GOP56_10450 or salf:SMD44_01084 or sma:SAVERM_2370 or ncn:BZZ01_32655 or bsd:BLASA_4409 or afw:Anae109_1889 or myv:G155_05125 or mkn:MKAN_15770 or osg:BST96_13810 or mgro:FZ046_26285 or svi:Svir_16790 or mcg:GL4_2165 or mmar:MODMU_1763 or msa:Mycsm_06301 or asr:WL1483_2769 or shv:AAT16_01780 or ndk:I601_0570 or mgro:FZ046_24000 or hsw:Hsw_3053 or jeo:JMA_08720 or amd:AMED_4941 or rer:RER_51740 or msa:Mycsm_04531 or msa:Mycsm_05052 or mter:4434518_00211 or mye:AB431_13245 or rrz:CS378_14535 or myv:G155_26330 or mgro:FZ046_08265 or myn:MyAD_09905 or ndk:I601_3219 or salu:DC74_4647 or bss:BSUW23_16455 or svc:STVA_50930 or dwd:DSCW_59070 or riv:Riv7116_5337 or hda:BB347_11225 or bbe:BBR47_56470 or asd:AS9A_3620

5. 3-oxo-decanoyl-[acyl-carrier protein] synthase (rxn38486_c), EC 2.3.1.179, 2.3.1.180, 2.3.1.41
   Octanoyl-ACP + Malonyl-acyl-carrierprotein- <-> CO2 + 3-oxodecanoyl-acp + ACP  (cytosol)
   Genes: fjo:Fjoh_4313 or svl:Strvi_6574 or mgro:FZ046_24000 or msm:MSMEG_1204 or mtj:J112_20430 or asd:AS9A_3620

6. (3R)-3-Hydroxydecanoyl-[acyl-carrier-protein]:NADP+ oxidoreductase (rxn31255_c), EC 1.1.1.100, 2.3.1.85, 2.3.1.86
   (R)-3-Hydroxydecanoyl-[acyl-carrier protein] + NADP <-> 3-oxodecanoyl-acp + NADPH + H+  (cytosol)
   Genes: myv:G155_04190 or brw:GOP56_10450 or salf:SMD44_01084 or sma:SAVERM_2370 or ncn:BZZ01_32655 or bsd:BLASA_4409 or afw:Anae109_1889 or myv:G155_05125 or mkn:MKAN_15770 or osg:BST96_13810 or mgro:FZ046_26285 or svi:Svir_16790 or mcg:GL4_2165 or mmar:MODMU_1763 or msa:Mycsm_06301 or asr:WL1483_2769 or shv:AAT16_01780 or ndk:I601_0570 or mgro:FZ046_24000 or hsw:Hsw_3053 or jeo:JMA_08720 or amd:AMED_4941 or rer:RER_51740 or msa:Mycsm_04531 or msa:Mycsm_05052 or mter:4434518_00211 or mye:AB431_13245 or rrz:CS378_14535 or myv:G155_26330 or mgro:FZ046_08265 or myn:MyAD_09905 or ndk:I601_3219 or salu:DC74_4647 or bss:BSUW23_16455 or svc:STVA_50930 or dwd:DSCW_59070 or riv:Riv7116_5337 or hda:BB347_11225 or bbe:BBR47_56470 or asd:AS9A_3620

7. Beta-Ketoacyl-Acp Synthetase (rxn38490_c), EC 2.3.1.179, 2.3.1.180, 2.3.1.41
   Dodecanoyl-ACP + Malonyl-acyl-carrierprotein- <-> CO2 + 3-oxotetradecanoyl-acp + ACP  (cytosol)
   Genes: fjo:Fjoh_4313 or svl:Strvi_6574 or mgro:FZ046_24000 or msm:MSMEG_1204 or mtj:J112_20430 or asd:AS9A_3620

8. 3-Oxo-Meristoyl-[Acyl-Carrier Protein] Reductase (rxn38492_c), EC 1.1.1.100, 2.3.1.85, 2.3.1.86
   HMA + NADP <-> 3-oxotetradecanoyl-acp + NADPH  (cytosol)
   Genes: myv:G155_04190 or brw:GOP56_10450 or salf:SMD44_01084 or sma:SAVERM_2370 or ncn:BZZ01_32655 or bsd:BLASA_4409 or afw:Anae109_1889 or myv:G155_05125 or mkn:MKAN_15770 or osg:BST96_13810 or mgro:FZ046_26285 or svi:Svir_16790 or mcg:GL4_2165 or mmar:MODMU_1763 or msa:Mycsm_06301 or asr:WL1483_2769 or shv:AAT16_01780 or ndk:I601_0570 or mgro:FZ046_24000 or hsw:Hsw_3053 or jeo:JMA_08720 or amd:AMED_4941 or rer:RER_51740 or msa:Mycsm_04531 or msa:Mycsm_05052 or mter:4434518_00211 or mye:AB431_13245 or rrz:CS378_14535 or myv:G155_26330 or mgro:FZ046_08265 or myn:MyAD_09905 or ndk:I601_3219 or salu:DC74_4647 or bss:BSUW23_16455 or svc:STVA_50930 or dwd:DSCW_59070 or riv:Riv7116_5337 or hda:BB347_11225 or bbe:BBR47_56470 or asd:AS9A_3620

9. 3-oxo-octanoyl-[acyl-carrier protein] synthase (rxn38485_c), EC 2.3.1.179, 2.3.1.180, 2.3.1.41
   Hexanoyl-ACP + H+ + Malonyl-acyl-carrierprotein- <-> CO2 + 3-oxooctanoyl-acp + ACP  (cytosol)
   Genes: fjo:Fjoh_4313 or svl:Strvi_6574 or mgro:FZ046_24000 or msm:MSMEG_1204 or mtj:J112_20430 or asd:AS9A_3620

10. (3R)-3-Hydroxyoctanoyl-[acyl-carrier-protein]:NADP+ oxidoreductase (rxn31256_c), EC 1.1.1.100, 2.3.1.85, 2.3.1.86
   (R)-3-Hydroxyoctanoyl-[acyl-carrier protein] + NADP <-> 3-oxooctanoyl-acp + NADPH + H+  (cytosol)
   Genes: myv:G155_04190 or brw:GOP56_10450 or salf:SMD44_01084 or sma:SAVERM_2370 or ncn:BZZ01_32655 or bsd:BLASA_4409 or afw:Anae109_1889 or myv:G155_05125 or mkn:MKAN_15770 or osg:BST96_13810 or mgro:FZ046_26285 or svi:Svir_16790 or mcg:GL4_2165 or mmar:MODMU_1763 or msa:Mycsm_06301 or asr:WL1483_2769 or shv:AAT16_01780 or ndk:I601_0570 or mgro:FZ046_24000 or hsw:Hsw_3053 or jeo:JMA_08720 or amd:AMED_4941 or rer:RER_51740 or msa:Mycsm_04531 or msa:Mycsm_05052 or mter:4434518_00211 or mye:AB431_13245 or rrz:CS378_14535 or myv:G155_26330 or mgro:FZ046_08265 or myn:MyAD_09905 or ndk:I601_3219 or salu:DC74_4647 or bss:BSUW23_16455 or svc:STVA_50930 or dwd:DSCW_59070 or riv:Riv7116_5337 or hda:BB347_11225 or bbe:BBR47_56470 or asd:AS9A_3620

11. Acetoacetyl-[Acyl-Carrier Protein] Synthase (rxn37965_c), EC 2.3.1.179, 2.3.1.180, 2.3.1.41
   Acetyl-ACP + Malonyl-acyl-carrierprotein- <-> CO2 + Acetoacetyl-ACP + ACP  (cytosol)
   Genes: fjo:Fjoh_4313 or svl:Strvi_6574 or mgro:FZ046_24000 or msm:MSMEG_1204 or mtj:J112_20430 or asd:AS9A_3620

12. (3R)-3-Hydroxybutanoyl-[acyl-carrier protein]:NADP+ oxidoreductase (rxn31254_c), EC 1.1.1.100, 2.3.1.85, 2.3.1.86
   (R)-3-Hydroxybutanoyl-[acyl-carrier protein] + NADP <-> Acetoacetyl-ACP + NADPH  (cytosol)
   Genes: myv:G155_04190 or brw:GOP56_10450 or salf:SMD44_01084 or sma:SAVERM_2370 or ncn:BZZ01_32655 or bsd:BLASA_4409 or afw:Anae109_1889 or myv:G155_05125 or mkn:MKAN_15770 or osg:BST96_13810 or mgro:FZ046_26285 or svi:Svir_16790 or mcg:GL4_2165 or mmar:MODMU_1763 or msa:Mycsm_06301 or asr:WL1483_2769 or shv:AAT16_01780 or ndk:I601_0570 or mgro:FZ046_24000 or hsw:Hsw_3053 or jeo:JMA_08720 or amd:AMED_4941 or rer:RER_51740 or msa:Mycsm_04531 or msa:Mycsm_05052 or mter:4434518_00211 or mye:AB431_13245 or rrz:CS378_14535 or myv:G155_26330 or mgro:FZ046_08265 or myn:MyAD_09905 or ndk:I601_3219 or salu:DC74_4647 or bss:BSUW23_16455 or svc:STVA_50930 or dwd:DSCW_59070 or riv:Riv7116_5337 or hda:BB347_11225 or bbe:BBR47_56470 or asd:AS9A_3620

13. 3-oxo-dodecanoyl-[acyl-carrier protein] synthase (rxn38487_c), EC 2.3.1.179, 2.3.1.180, 2.3.1.41
   Decanoyl-ACP + Malonyl-acyl-carrierprotein- <-> CO2 + 3-oxododecanoyl-acp + ACP  (cytosol)
   Genes: fjo:Fjoh_4313 or svl:Strvi_6574 or mgro:FZ046_24000 or msm:MSMEG_1204 or mtj:J112_20430 or asd:AS9A_3620

14. 3-Oxo-Dodecanoyl-[Acyl-Carrier Protein] Reductase (rxn38489_c), EC 1.1.1.100, 2.3.1.85, 2.3.1.86
   D-3-Hydroxydodecanoyl-[acp] + NADP <-> 3-oxododecanoyl-acp + NADPH  (cytosol)
   Genes: myv:G155_04190 or brw:GOP56_10450 or salf:SMD44_01084 or sma:SAVERM_2370 or ncn:BZZ01_32655 or bsd:BLASA_4409 or afw:Anae109_1889 or myv:G155_05125 or mkn:MKAN_15770 or osg:BST96_13810 or mgro:FZ046_26285 or svi:Svir_16790 or mcg:GL4_2165 or mmar:MODMU_1763 or msa:Mycsm_06301 or asr:WL1483_2769 or shv:AAT16_01780 or ndk:I601_0570 or mgro:FZ046_24000 or hsw:Hsw_3053 or jeo:JMA_08720 or amd:AMED_4941 or rer:RER_51740 or msa:Mycsm_04531 or msa:Mycsm_05052 or mter:4434518_00211 or mye:AB431_13245 or rrz:CS378_14535 or myv:G155_26330 or mgro:FZ046_08265 or myn:MyAD_09905 or ndk:I601_3219 or salu:DC74_4647 or bss:BSUW23_16455 or svc:STVA_50930 or dwd:DSCW_59070 or riv:Riv7116_5337 or hda:BB347_11225 or bbe:BBR47_56470 or asd:AS9A_3620

15. 3-Oxoacyl-[Acyl-Carrier-Protein] Synthase Homolog (rxn30096_c), EC 2.3.1.-, 2.3.1.179, 2.3.1.41
   hexadecanoyl-acp + H+ + Malonyl-acyl-carrierprotein- <-> 3-Oxostearoyl-[acp] + CO2 + ACP  (cytosol)
   Genes: fjo:Fjoh_4313 or svl:Strvi_6574 or mgro:FZ046_24000 or msm:MSMEG_1204 or mtj:J112_20430 or asd:AS9A_3620

16. FabD (rxn30156_c), EC 2.3.1.39, 2.3.1.85, 2.3.1.86
   H+ + Malonyl-CoA + ACP <-> CoA + Malonyl-acyl-carrierprotein-  (cytosol)
   Genes: mcz:BN45_10743 or mgro:FZ046_24000 or mrh:MycrhN_4437 or asd:AS9A_3620

17. Fatty-Acyl-Acp Hydrolase (N-C8:0) (rxn34727_c), EC 3.1.2.-, 3.1.2.14
   H2O + Octanoyl-ACP <-> octanoate + H+ + ACP  (cytosol)
   Genes: ral:Rumal_2801 or apre:CNX65_17035

18. Fatty-Acyl-Acp Hydrolase (N-C10:0) (rxn34719_c), EC 3.1.2.-, 3.1.2.14
   H2O + Decanoyl-ACP <-> Decanoate + H+ + ACP  (cytosol)
   Genes: ral:Rumal_2801 or apre:CNX65_17035

19. 3.1.2.21-RXN (rxn37968_c), EC 3.1.2.14
   H2O + Dodecanoyl-ACP <-> ddca + H+ + ACP  (cytosol)
   Genes: ral:Rumal_2801 or apre:CNX65_17035

20. 3-oxoacyl-[acyl-carrier-protein] synthase III, beta-ketoacyl-ACP synthase III / 3-ketoacyl-acyl carrier protein synthase III (KAS III) (rxn31225_c), EC 2.3.1.179, 2.3.1.180, 2.3.1.38
   Acetyl-CoA + ACP <-> CoA + Acetyl-ACP  (cytosol)
   Genes: mgro:FZ046_24000 or asd:AS9A_3620

21. Acyl-Coenzyme A Ligase (rxn37337_c), EC 6.2.1.3
   Palmitate + ATP + CoA -> PPi + AMP + H+ + Palmitoyl-CoA  (cytosol)
   Genes: kal:KALB_7698 or sve:SVEN_0876 or sls:SLINC_0042 or gtk:GT3570_06690 or gru:GCWB2_02040 or rca:Rcas_1775 or mgro:FZ046_22205 or pus:CKA81_12605 or mdx:BTO20_02300 or cuh:BJN34_17950 or rpa:RPA0464 or nad:NCTC11293_03450 or mfj:MFLOJ_21400 or mphl:MPHLCCUG_03821 or mdx:BTO20_35100 or ccx:COCOR_03100 or pfl:PFL_3528 or dtm:BJL86_2519 or asoc:CB4_02826 or bfz:BAU07_12970 or mshg:MSG_00411 or halm:FCF25_08255 or brk:CWS35_13805 or pset:THL1_3625 or ele:Elen_2879 or mnv:MNVI_19610 or dku:Desku_2930 or bli:BL01325 or kal:KALB_7823 or mpa:MAP_3601 or bgd:bgla_1g18310 or aoi:AORI_6599 or fre:Franean1_2941 or ati:AL072_21300 or mkn:MKAN_27700 or actw:F7P10_04615 or mva:Mvan_0943

22. ACCOACr (rxn38011_c), EC 6.4.1.2
   ATP + Acetyl-CoA + H2CO3 -> ADP + Phosphate + H+ + Malonyl-CoA  (cytosol)
   Genes: mgro:FZ046_23915 or myv:G155_09180 or mphl:MPHLCCUG_03394 or meso:BSQ44_05430 or mcht:MCHIJ_49770

23. C-acyltransferase(decarboxylating, oxoacyl- and enoyl-reducing) (rxn31275_c), EC 1.3.1.9, 2.3.1.86
   NAD + Myristoyl-ACP <-> (2E)-Tetradecenoyl-[acp] + NADH + 2 H+  (cytosol)
   Genes: caba:SBC2_30110 or ddh:Desde_3280 or mgro:FZ046_24000 or asd:AS9A_3620

24. C-acyltransferase(decarboxylating, oxoacyl- and enoyl-reducing and (rxn30116_c), EC 1.3.1.10, 2.3.1.85
   NADP + Myristoyl-ACP <-> NADPH + 2 H+ + (2E)-Tetradecenoyl-[acp]  (cytosol)
   Genes: caba:SBC2_30110

25. Fatty-Acid Synthase (rxn31326_c), EC 2.3.1.85, 2.3.1.86, 4.2.1.59
   HMA <-> H2O + (2E)-Tetradecenoyl-[acp]  (cytosol)
   Genes: mgro:FZ046_24000 or asd:AS9A_3620

26. Fatty-Acid Synthase (rxn31323_c), EC 2.3.1.85, 2.3.1.86, 4.2.1.58
   (R)-3-Hydroxyoctanoyl-[acyl-carrier protein] <-> H2O + (2E)-Octenoyl-[acp]  (cytosol)
   Genes: mgro:FZ046_24000 or asd:AS9A_3620

27. Enoyl-[Acyl-Carrier-Protein] Reductase (Nadph) (N-C8:0) (rxn34718_c), EC 1.3.1.10, 1.3.1.39, 2.3.1.85
   (2E)-Octenoyl-[acp] + NADPH + H+ <-> NADP + Octanoyl-ACP  (cytosol)
   Genes: caba:SBC2_30110

28. Trans Oct-2-Enoyl-[Acp] Reductase (rxn25746_c), EC 1.3.1.9, 2.3.1.86
   NAD + Octanoyl-ACP <-> NADH + H+ + (2E)-Octenoyl-[acp]  (cytosol)
   Genes: caba:SBC2_30110 or ddh:Desde_3280 or mgro:FZ046_24000 or asd:AS9A_3620

29. Fatty-Acid Synthase (rxn31322_c), EC 2.3.1.85, 2.3.1.86, 4.2.1.58
   D-3-Hydroxyhexanoyl-[acp] <-> H2O + (2E)-Hexenoyl-[acp]  (cytosol)
   Genes: mgro:FZ046_24000 or asd:AS9A_3620

30. Enoyl-[Acyl-Carrier-Protein] Reductase (Nadph) (N-C6:0) (rxn34717_c), EC 1.3.1.10, 1.3.1.39, 2.3.1.85
   (2E)-Hexenoyl-[acp] + NADPH + H+ <-> NADP + Hexanoyl-ACP  (cytosol)
   Genes: caba:SBC2_30110

31. Trans Hex-2-Enoyl-[Acp]-Reductase (rxn25745_c), EC 1.3.1.9, 2.3.1.86
   NAD + Hexanoyl-ACP <-> NADH + H+ + (2E)-Hexenoyl-[acp]  (cytosol)
   Genes: caba:SBC2_30110 or ddh:Desde_3280 or mgro:FZ046_24000 or asd:AS9A_3620

32. Fatty-Acid Synthase (rxn31327_c), EC 2.3.1.85, 2.3.1.86, 4.2.1.61
   2 H+ + R-3-hydroxypalmitoyl-acyl-carrierprotein- <-> H2O + (2E)-Hexadecenoyl-[acp]  (cytosol)
   Genes: mgro:FZ046_24000 or asd:AS9A_3620

33. Hexadecanoyl-[Acyl-Carrier Protein:Malonyl-Coa (rxn31887_c), EC 1.3.1.10, 2.3.1.85
   (2E)-Hexadecenoyl-[acp] + NADPH + H+ <-> NADP + hexadecanoyl-acp  (cytosol)
   Genes: caba:SBC2_30110

34. 2enoyl-acp reductase (c16:0) (rxn31277_c), EC 1.3.1.9, 2.3.1.86
   NAD + hexadecanoyl-acp <-> NADH + H+ + (2E)-Hexadecenoyl-[acp]  (cytosol)
   Genes: caba:SBC2_30110 or ddh:Desde_3280 or mgro:FZ046_24000 or asd:AS9A_3620

35. Fatty-Acid Synthase (rxn31324_c), EC 2.3.1.85, 2.3.1.86, 4.2.1.58
   (R)-3-Hydroxydecanoyl-[acyl-carrier protein] <-> H2O + H+ + (2E)-Decenoyl-[acp]  (cytosol)
   Genes: mgro:FZ046_24000 or asd:AS9A_3620

36. 2enoyl-acp reductase (c10:0) (rxn31272_c), EC 1.3.1.9, 2.3.1.86
   NAD + Decanoyl-ACP <-> (2E)-Decenoyl-[acp] + NADH + 2 H+  (cytosol)
   Genes: caba:SBC2_30110 or ddh:Desde_3280 or mgro:FZ046_24000 or asd:AS9A_3620

37. Enoyl-[Acyl-Carrier-Protein] Reductase (Nadph) (N-C10:0) (rxn34709_c), EC 1.3.1.10, 2.3.1.85
   NADPH + 2 H+ + (2E)-Decenoyl-[acp] <-> NADP + Decanoyl-ACP  (cytosol)
   Genes: caba:SBC2_30110

38. Crotonoyl-[Acyl-Carrier-Protein] Hydratase (rxn31321_c), EC 4.2.1.58
   (R)-3-Hydroxybutanoyl-[acyl-carrier protein] <-> H2O + But-2-enoyl-[acyl-carrier protein]  (cytosol)
   Genes: mgro:FZ046_24000 or asd:AS9A_3620

39. 2enoyl-acp reductase (c4:0) (rxn31253_c), EC 1.3.1.9, 2.3.1.86
   NAD + Butyryl-ACP <-> But-2-enoyl-[acyl-carrier protein] + NADH + 2 H+  (cytosol)
   Genes: caba:SBC2_30110 or ddh:Desde_3280 or mgro:FZ046_24000 or asd:AS9A_3620

40. Enoyl-[Acyl-Carrier-Protein] Reductase (Nadph) (N-C4:0) (rxn34716_c), EC 1.3.1.10
   NADPH + 2 H+ + But-2-enoyl-[acyl-carrier protein] <-> NADP + Butyryl-ACP  (cytosol)
   Genes: caba:SBC2_30110

41. Fatty-Acid Synthase (rxn31325_c), EC 2.3.1.85, 2.3.1.86, 4.2.1.58
   D-3-Hydroxydodecanoyl-[acp] <-> H2O + (2E)-Dodecenoyl-[acp]  (cytosol)
   Genes: mgro:FZ046_24000 or asd:AS9A_3620

42. Trans Dodec-2-Enoyl-[Acp] Reductase (rxn25749_c), EC 1.3.1.9, 2.3.1.86
   NAD + Dodecanoyl-ACP <-> (2E)-Dodecenoyl-[acp] + NADH + 2 H+  (cytosol)
   Genes: caba:SBC2_30110 or ddh:Desde_3280 or mgro:FZ046_24000 or asd:AS9A_3620

43. Enoyl-[Acyl-Carrier-Protein] Reductase (Nadph) (N-C12:0) (rxn34710_c), EC 1.3.1.10, 1.3.1.39, 2.3.1.85
   NADPH + 2 H+ + (2E)-Dodecenoyl-[acp] <-> NADP + Dodecanoyl-ACP  (cytosol)
   Genes: caba:SBC2_30110

Genes: myv:G155_04190, brw:GOP56_10450, salf:SMD44_01084, sma:SAVERM_2370, ncn:BZZ01_32655, bsd:BLASA_4409, afw:Anae109_1889, myv:G155_05125, mkn:MKAN_15770, osg:BST96_13810, mgro:FZ046_26285, svi:Svir_16790, mcg:GL4_2165, mmar:MODMU_1763, msa:Mycsm_06301, asr:WL1483_2769, shv:AAT16_01780, ndk:I601_0570, mgro:FZ046_24000, hsw:Hsw_3053, jeo:JMA_08720, amd:AMED_4941, rer:RER_51740, msa:Mycsm_04531, msa:Mycsm_05052, mter:4434518_00211, mye:AB431_13245, rrz:CS378_14535, myv:G155_26330, mgro:FZ046_08265, myn:MyAD_09905, ndk:I601_3219, salu:DC74_4647, bss:BSUW23_16455, svc:STVA_50930, dwd:DSCW_59070, riv:Riv7116_5337, hda:BB347_11225, bbe:BBR47_56470, asd:AS9A_3620, kal:KALB_7698, sve:SVEN_0876, sls:SLINC_0042, gtk:GT3570_06690, gru:GCWB2_02040, rca:Rcas_1775, mgro:FZ046_22205, pus:CKA81_12605, mdx:BTO20_02300, cuh:BJN34_17950, rpa:RPA0464, nad:NCTC11293_03450, mfj:MFLOJ_21400, mphl:MPHLCCUG_03821, mdx:BTO20_35100, ccx:COCOR_03100, pfl:PFL_3528, dtm:BJL86_2519, asoc:CB4_02826, bfz:BAU07_12970, mshg:MSG_00411, halm:FCF25_08255, brk:CWS35_13805, pset:THL1_3625, ele:Elen_2879, mnv:MNVI_19610, dku:Desku_2930, bli:BL01325, kal:KALB_7823, mpa:MAP_3601, bgd:bgla_1g18310, aoi:AORI_6599, fre:Franean1_2941, ati:AL072_21300, mkn:MKAN_27700, actw:F7P10_04615, mva:Mvan_0943, fjo:Fjoh_4313, svl:Strvi_6574, msm:MSMEG_1204, mtj:J112_20430, mgro:FZ046_23915, myv:G155_09180, mphl:MPHLCCUG_03394, meso:BSQ44_05430, mcht:MCHIJ_49770, caba:SBC2_30110, ddh:Desde_3280, mcz:BN45_10743, mrh:MycrhN_4437, ral:Rumal_2801, apre:CNX65_17035